PlantCoreMetabolism v2.0.0 (cropsinsilico/tissue-specific-FBA-models): tryptophanbiosynthesis
Organism: an organism or community that the file does not name
6 reactions.

- L-Glutamine + Chorismate <=> Pyruvate + L-Glutamate + H+ + Anthranilate in the plastid. ANTHRANSYN-RXN:Anthranilate synthase (EC 4.1.3.27), no gene assigned.
- 0.55 PPi + N-5-PHOSPHORIBOSYL-ANTHRANILATE + 0.65 H+ + 0.45 bPPI <=> 0.2 aPRPP + 0.8 PRPP + Anthranilate in the plastid. PRTRANS-RXN:Anthranilate phosphoribosyltransferase (EC 2.4.2.18), no gene assigned.
- N-5-PHOSPHORIBOSYL-ANTHRANILATE => CARBOXYPHENYLAMINO-DEOXYRIBULOSE-P in the plastid. PRAISOM-RXN:Phosphoribosylanthranilate isomerase (EC 5.3.1.24), no gene assigned.
- CARBOXYPHENYLAMINO-DEOXYRIBULOSE-P + H+ => H2O + CARBON-DIOXIDE + INDOLE-3-GLYCEROL-P in the plastid. IGPSYN-RXN:NIL (EC 4.1.1.48), no gene assigned.
- INDOLE-3-GLYCEROL-P <=> indol + Glyceraldehyde3-phosphate in the plastid. RXN0-2381:NIL (EC 4.1.2.-), no gene assigned.
- L-Serine + indol => L-Tryptophan + H2O in the plastid. RXN0-2382:NIL (EC 4.2.1.20), no gene assigned.